MetaCyc:methylglyoxal degradation VIII in an organism or community that the file does not name
Subsystem of Model Exported from COBRA Toolbox (emilpaulitz/PCM), a genome-scale metabolic model of an organism or community that the file does not name. It holds 6 reactions and 3 genes.

- H2O, water + (R)-S-Lactoylglutathione -> Glutathione + 2 H+, proton + (R)-Lactate in the chloroplast. (R)-S-Lactoylglutathione hydrolase, encoded by ATYo_0_1G15080.
- Glutathione + 2 H+, proton + (R)-Lactate -> H2O, water + (R)-S-Lactoylglutathione in the chloroplast. (R)-S-Lactoylglutathione hydrolase (reversible), encoded by ATYo_0_1G15080.
- H2O, water + (R)-S-Lactoylglutathione -> Glutathione + 2 H+, proton + (R)-Lactate in the chloroplast. (R)-S-Lactoylglutathione hydrolase, encoded by ATYo_0_2G30050.
- Glutathione + 2 H+, proton + (R)-Lactate -> H2O, water + (R)-S-Lactoylglutathione in the chloroplast. (R)-S-Lactoylglutathione hydrolase (reversible), encoded by ATYo_0_2G30050.
- (R)-S-Lactoylglutathione -> Glutathione + H+, proton + Methylglyoxal in the chloroplast. (R)-S-Lactoylglutathione methylglyoxal-lyase (isomerizing), encoded by ATYo_0_1G60030.
- Glutathione + H+, proton + Methylglyoxal -> (R)-S-Lactoylglutathione in the chloroplast. (R)-S-Lactoylglutathione methylglyoxal-lyase (isomerizing) (reversible), encoded by ATYo_0_1G60030.

Genes: ATYo_0_1G15080, ATYo_0_2G30050, ATYo_0_1G60030